Metabolite Repair in an organism or community that the file does not name
Subsystem of GCF_964248735.1 (pascalaldo/bigg_models_data), a genome-scale metabolic model of an organism or community that the file does not name. It holds 7 reactions and 1 gene.
The model file names no subsystems; reactions are grouped by the subsystem or pathway that their identifiers have in BiGG, VMH, KEGG or MetaCyc, so a group may be only a fragment of its pathway.

- H2O + Nicotinamide adenine dinucleotide - reduced -> (R)-NADHX in the cytosol. NADH hydratase, spontaneous (no gene).
- Adenosine 5'-(3-{5-[(2S)-5-carbamoyl-2-hydroxy-3,4-dihydropyridin-1-yl]-5-deoxy-?-D-ribofuranosyl} dihydrogen diphosphate) <-> (R)-NADHX in the cytosol. NADHX epimerase, encoded by CLOINNGCF_964248735_00455.
- ADP + Adenosine 5'-(3-{5-[(2S)-5-carbamoyl-2-hydroxy-3,4-dihydropyridin-1-yl]-5-deoxy-?-D-ribofuranosyl} dihydrogen diphosphate) -> AMP + H+ + Nicotinamide adenine dinucleotide - reduced + Phosphate in the cytosol. NADHX dehydratase, encoded by CLOINNGCF_964248735_00455.
- H2O + Nicotinamide adenine dinucleotide phosphate - reduced -> (R)-NADPHX in the cytosol. NADPH hydratase, spontaneous (no gene).
- (R)-NADPHX <-> (S)-NADPHX in the cytosol. NADPHX epimerase, encoded by CLOINNGCF_964248735_00455.
- ADP + (S)-NADPHX -> AMP + H+ + Nicotinamide adenine dinucleotide phosphate - reduced + Phosphate in the cytosol. NADPHX dehydratase, encoded by CLOINNGCF_964248735_00455.
- H2O + Nicotinamide adenine dinucleotide phosphate - reduced -> (S)-NADPHX in the cytosol. NADPH hydratase, spontaneous (no gene).